Fabibacter (bioasp/seed2lp): Lipopolysaccharide Biosynthesis / Recycling
Organism: Roseivirga pacifica
63 reactions and 28 genes.
The model file names no subsystems; reactions are grouped by the subsystem or pathway that their identifiers have in BiGG, VMH, KEGG or MetaCyc, so a group may be only a fragment of its pathway.

1. 3-deoxy -D-manno-octulosonic -acid 8-phosphate synthase, EC 2.5.1.55
   D-Arabinose 5-phosphate + H2O + Phosphoenolpyruvate -> 3-Deoxy-D-manno-octulosonate 8-phosphate + Phosphate  (cytosol)
   Genes: kdsA

2. 3-deoxy-manno-octulosonate-8-phosphatase, EC 3.1.3.45
   H2O + 3-Deoxy-D-manno-octulosonate 8-phosphate -> 3-Deoxy-D-manno-2-octulosonate + Phosphate  (cytosol)
   Genes: BMW98_RS14775

3. 3-deoxy-manno-octulosonate cytidylyltransferase, EC 2.7.7.38
   CTP + 3-Deoxy-D-manno-2-octulosonate -> CMP-3-deoxy-D-manno-octulosonate + Diphosphate  (cytosol)
   Genes: BMW98_RS12185

4. 3-deoxy-D-manno-octulosonic acid transferase, EC 2.4.99.12
   CMP-3-deoxy-D-manno-octulosonate + 2,3,2'3'-Tetrakis(beta-hydroxymyristoyl)-D-glucosaminyl-1,6-beta-D-glucosamine 1,4'-bisphosphate -> CMP + H+ + KDO-lipid IV(A)  (cytosol)
   Genes: BMW98_RS18395

5. 3-deoxy-D-manno-octulosonic acid transferase, EC 2.4.99.13
   CMP-3-deoxy-D-manno-octulosonate + KDO-lipid IV(A) -> CMP + H+ + KDO(2)-lipid IV(A)  (cytosol)
   Genes: BMW98_RS18395

6. Endotoxin Synthesis (lauroyl transferase), EC 2.3.1.241
   Dodecanoyl-ACP (n-C12:0ACP) + KDO(2)-lipid IV(A) -> Acyl carrier protein + KDO(2)-lipid IV(A) with laurate  (cytosol)
   Genes: BMW98_RS05815

7. UDP-N-acetylglucosamine acyltransferase, EC 2.3.1.129
   (R)-3-Hydroxytetradecanoyl-[acyl-carrier protein] + UDP-N-acetyl-D-glucosamine <-> Acyl carrier protein + UDP-3-O-(3-hydroxytetradecanoyl)-N-acetylglucosamine  (cytosol)
   Genes: lpxA

8. UDP-2-N-acetylglucose-2,3-diamine acyltransferase
   (R)-3-Hydroxytetradecanoyl-[acyl-carrier protein] + UDP-2-N-acetylglucose-2,3-diamine <-> Acyl carrier protein + H+ + UDP-3-N-(3-hydroxytetradecanoyl)-2-N-acetylglucosediamine  (cytosol)
   Genes: lpxA

9. UDP-3-N-2-N-acetylglucosediamine deacetylase
   H2O + UDP-3-N-(3-hydroxytetradecanoyl)-2-N-acetylglucosediamine -> Acetate + UDP-3-N-(3-hydroxytetradecanoyl)-glucose-2,3-diamine  (cytosol)

10. UDP-3-N-(3-hydroxymyristoyl)glucosediamine 2-N-acyltransferase
   (R)-3-Hydroxytetradecanoyl-[acyl-carrier protein] + UDP-3-N-(3-hydroxytetradecanoyl)-glucose-2,3-diamine -> Acyl carrier protein + H+ + UDP-2,3-bis(3-hydroxytetradecanoyl)glucosediamine  (cytosol)
   Genes: lpxD

11. Lipid A disaccaride synthase (glucosediaminyl)
   2,3-Bis(3-hydroxytetradecanoyl)-beta-D-glucosediamine 1-phosphate + UDP-2,3-bis(3-hydroxytetradecanoyl)glucosediamine -> H+ + UDP + Lipid A Disaccharide (glucosediaminyl)  (cytosol)
   Genes: lpxB

12. Tetraacyldisaccharide 4'kinase (glucosediaminyl)
   ATP + Lipid A Disaccharide (glucosediaminyl) -> ADP + H+ + 2,3,2'3'-Tetrakis(beta-hydroxymyristoyl)-D-glucosaminyl-1,6-beta-D-glucosediaminyl 1,4'-bisphosphate  (cytosol)
   Genes: WP_090258884.1

13. 3-deoxy-D-manno-octulosonic acid transferase (glucosediaminyl)
   CMP-3-deoxy-D-manno-octulosonate + 2,3,2'3'-Tetrakis(beta-hydroxymyristoyl)-D-glucosaminyl-1,6-beta-D-glucosediaminyl 1,4'-bisphosphate -> CMP + H+ + KDO-lipid IV(A) (glucosediaminyl)  (cytosol)
   Genes: BMW98_RS18395

14. 3-deoxy-D-manno-octulosonic acid transferase (glucosediaminyl)
   CMP-3-deoxy-D-manno-octulosonate + KDO-lipid IV(A) (glucosediaminyl) -> CMP + H+ + KDO(2)-lipid IV(A) (glucosediaminyl)  (cytosol)
   Genes: BMW98_RS18395

15. Endotoxin Synthesis (lauroyl transferase) (glucosediaminyl)
   Dodecanoyl-ACP (n-C12:0ACP) + KDO(2)-lipid IV(A) (glucosediaminyl) -> Acyl carrier protein + KDO(2)-lipid IV(A) with laurate (glucosediaminyl)  (cytosol)
   Genes: BMW98_RS05815

16. Endotoxin Synthesis (myristoyl transferase) (glucosediaminyl)
   Myristoyl-ACP (n-C14:0ACP) + KDO(2)-lipid IV(A) with laurate (glucosediaminyl) -> Acyl carrier protein + KDO(2)-lipid (A) (glucosediaminyl)  (cytosol)

17. Heptosyltransferase I (LPS core synthesis) (glucosediaminyl)
   ADP-L-glycero-D-manno-heptose + KDO(2)-lipid (A) (glucosediaminyl) -> ADP + H+ + Heptosyl-kdo2-lipidA (glucosediaminyl)  (cytosol)
   Genes: BMW98_RS07140

18. Heptosyltransferase II (LPS core synthesis) (glucosediaminyl)
   ADP-L-glycero-D-manno-heptose + Heptosyl-kdo2-lipidA (glucosediaminyl) -> ADP + H+ + Heptosyl-heptosyl-kdo2-lipidA (glucosediaminyl)  (cytosol)
   Genes: BMW98_RS00855

19. Glucosyltransferase (LPS core synthesis) (glucosediamine) (glucosyl-(1->4Hep1)-heptosyl-(1->3)-heptosyl-(1->5)-kdo2-lipidA)
   UDPglucose + Heptosyl-heptosyl-kdo2-lipidA (glucosediaminyl) -> H+ + UDP + Glucosyl-heptosyl-heptosyl-kdo2-lipidA (glucosediamine)  (cytosol)
   Genes: BMW98_RS17640

20. Heptosyltransferase (LPS core synthesis) (glucosediamine) (heptosyl-(1->3Hep2)-glucosyl-(1->4Hep1)-heptosyl-(1->3)-heptosyl-(1->5)-kdo2-lipidA)
   ADP-L-glycero-D-manno-heptose + Glucosyl-heptosyl-heptosyl-kdo2-lipidA (glucosediamine) -> ADP + H+ + Heptosyl-glucosyl-heptosyl-heptosyl-kdo2-lipidA (glucosediamine)  (cytosol)

21. Geobacter metallireucens modelified lipid A transport via ABC system (periplasm)
   ATP [cytosol] + H2O [cytosol] + Heptosyl-glucosyl-heptosyl-heptosyl-kdo2-lipidA (glucosediamine) [cytosol] -> ADP [cytosol] + H+ [cytosol] + Phosphate [cytosol] + Heptosyl-glucosyl-heptosyl-heptosyl-kdo2-lipidA (glucosediamine) [periplasm]
   Genes: BMW98_RS05495

22. 4-amino-4-deoxy-L-arabinotransferase (LPS lipid A modification, periplasmic face of membrane))
   Undecaprenyl phosphate-4-amino-4-deoxy-L-arabinose + Heptosyl-glucosyl-heptosyl-heptosyl-kdo2-lipidA (glucosediamine) -> Undecaprenyl phosphate + 4-Amino-4-deoxy-L-arabinose modified core oligosaccharide lipid A (G. metallireducens, variant 2)  (periplasm)
   Genes: BMW98_RS17645

23. G. metallireducens core lipid A transport via ABC system (periplasm to extracellular)
   ATP [cytosol] + H2O [cytosol] + 4-Amino-4-deoxy-L-arabinose modified core oligosaccharide lipid A (G. metallireducens, variant 2) [periplasm] -> ADP [cytosol] + H+ [cytosol] + Phosphate [cytosol] + 4-Amino-4-deoxy-L-arabinose modified core oligosaccharide lipid A (G. metallireducens, variant 2) [extracellular space]

24. Undecaprenyl phosphate transport (cytoplasm to periplasm)
   Undecaprenyl phosphate [periplasm] -> Undecaprenyl phosphate [cytosol]

25. Galactosyltransferase LPS O antigen biosynthesis
   Undecaprenyl phosphate + UDPgalactose -> UMP + Undecaprenyl-diphosphate-galactose  (cytosol)

26. Rhamnosyl transferase LPS O antigen biosynthesis
   DTDP-L-rhamnose + Undecaprenyl-diphosphate-galactose -> DTDP + H+ + Undecaprenyl-diphosphate-galactose-rhamnose  (cytosol)

27. Mannosyl transferase LPS O antigen biosynthesis
   GDP-D-mannose + Undecaprenyl-diphosphate-galactose-rhamnose -> GDP + H+ + Undecaprenyl-diphosphate-galactose-rhamnose-mannose  (cytosol)

28. Abequosyl transferase LPS O antigen biosynthesis
   Undecaprenyl-diphosphate-galactose-rhamnose-mannose + CDP-abequose -> CDP + H+ + Undecaprenyl diphosphate galactose-rhamnose-mannose-abequose  (cytosol)

29. Undecaprenyl phosphate-L-Ara4FN transferase
   Undecaprenyl phosphate + Uridine 5''-diphospho-{beta}-4-deoxy-4-formamido-L-arabinose -> Undecaprenyl phosphate-4-amino-4-formyl-L-arabinose + UDP  (cytosol)
   Genes: BMW98_RS10805

30. Undecaprenyl phosphate-L-Ara4FN formylase
   H2O + Undecaprenyl phosphate-4-amino-4-formyl-L-arabinose -> Formate + Undecaprenyl phosphate-4-amino-4-deoxy-L-arabinose  (cytosol)

31. Transport (cytoplasm to periplasm)
   Undecaprenyl phosphate-4-amino-4-deoxy-L-arabinose [cytosol] -> Undecaprenyl phosphate-4-amino-4-deoxy-L-arabinose [periplasm]

32. 4-amino-4-deoxy-L-arabinotransferase (LPS lipid A modification, periplasmic face of membrane))
   Undecaprenyl phosphate-4-amino-4-deoxy-L-arabinose + Heptosyl-glucosyl-heptosyl-heptosyl-kdo2-lipidA -> Undecaprenyl phosphate + 4-Amino-4-deoxy-L-arabinose modified core oligosaccharide lipid A (G. metallireducens, variant 1)  (periplasm)
   Genes: BMW98_RS17645

33. G. metallireducens core lipid A transport via ABC system (periplasm to extracellular)
   ATP [cytosol] + H2O [cytosol] + 4-Amino-4-deoxy-L-arabinose modified core oligosaccharide lipid A (G. metallireducens, variant 1) [periplasm] -> ADP [cytosol] + H+ [cytosol] + Phosphate [cytosol] + 4-Amino-4-deoxy-L-arabinose modified core oligosaccharide lipid A (G. metallireducens, variant 1) [extracellular space]

34. UDP-N-2,N-3-di-(3-hydroxyacyl)glucosediamine pyrophosphatase
   H2O + UDP-2,3-bis(3-hydroxytetradecanoyl)glucosediamine -> 2 H+ + UMP + 2,3-Bis(3-hydroxytetradecanoyl)-beta-D-glucosediamine 1-phosphate  (cytosol)
   Genes: BMW98_RS17680

35. UDP-3-O-acetylglucosamine deacetylase, EC 3.5.1.108
   H2O + UDP-3-O-(3-hydroxytetradecanoyl)-N-acetylglucosamine -> Acetate + UDP-3-O-(3-hydroxytetradecanoyl)-D-glucosamine  (cytosol)
   Genes: BMW98_RS08815

36. UDP-3-O-(3-hydroxymyristoyl)glucosamine acyltransferase, EC 2.3.1.191
   (R)-3-Hydroxytetradecanoyl-[acyl-carrier protein] + UDP-3-O-(3-hydroxytetradecanoyl)-D-glucosamine -> Acyl carrier protein + H+ + UDP-2,3-bis(3-hydroxytetradecanoyl)glucosamine  (cytosol)
   Genes: lpxD

37. Lipid A disaccaride synthase, EC 2.4.1.182
   2,3-Bis(3-hydroxytetradecanoyl)-beta-D-glucosaminyl 1-phosphate + UDP-2,3-bis(3-hydroxytetradecanoyl)glucosamine -> H+ + Lipid A Disaccharide + UDP  (cytosol)
   Genes: lpxB

38. Tetraacyldisaccharide 4'kinase, EC 2.7.1.130
   ATP + Lipid A Disaccharide -> ADP + H+ + 2,3,2'3'-Tetrakis(beta-hydroxymyristoyl)-D-glucosaminyl-1,6-beta-D-glucosamine 1,4'-bisphosphate  (cytosol)
   Genes: WP_090258884.1

39. UDP-sugar hydrolase, EC 3.6.1.54
   H2O + UDP-2,3-bis(3-hydroxytetradecanoyl)glucosamine -> 2 H+ + 2,3-Bis(3-hydroxytetradecanoyl)-beta-D-glucosaminyl 1-phosphate + UMP  (cytosol)
   Genes: BMW98_RS17680

40. Endotoxin Synthesis (myristoyl transferase), EC 2.3.1.243
   KDO(2)-lipid IV(A) with laurate + Myristoyl-ACP (n-C14:0ACP) -> Acyl carrier protein + KDO(2)-lipid (A)  (cytosol)

41. Heptosyltransferase I (LPS core synthesis), EC 2.4
   ADP-L-glycero-D-manno-heptose + KDO(2)-lipid (A) -> ADP + H+ + Heptosyl-kdo2-lipidA  (cytosol)
   Genes: BMW98_RS07140

42. Heptosyltransferase II (LPS core synthesis), EC 2
   ADP-L-glycero-D-manno-heptose + Heptosyl-kdo2-lipidA -> ADP + H+ + Heptosyl-heptosyl-kdo2-lipidA  (cytosol)
   Genes: BMW98_RS00855

43. Glucosyltransferase (LPS core synthesis) (glucosyl-(1->4Hep1)-heptosyl-(1->3)-heptosyl-(1->5)-kdo2-lipidA)
   Heptosyl-heptosyl-kdo2-lipidA + UDPglucose -> H+ + UDP + Glucosyl-heptosyl-heptosyl-kdo2-lipidA  (cytosol)
   Genes: BMW98_RS17640

44. Heptosyltransferase (LPS core synthesis) (heptosyl-(1->3Hep2)-glucosyl-(1->4Hep1)-heptosyl-(1->3)-heptosyl-(1->5)-kdo2-lipidA)
   ADP-L-glycero-D-manno-heptose + Glucosyl-heptosyl-heptosyl-kdo2-lipidA -> ADP + H+ + Heptosyl-glucosyl-heptosyl-heptosyl-kdo2-lipidA  (cytosol)

45. Geobacter metallireucens modelified lipid A transport via ABC system (periplasm)
   ATP [cytosol] + H2O [cytosol] + Heptosyl-glucosyl-heptosyl-heptosyl-kdo2-lipidA [cytosol] -> ADP [cytosol] + H+ [cytosol] + Phosphate [cytosol] + Heptosyl-glucosyl-heptosyl-heptosyl-kdo2-lipidA [periplasm]
   Genes: BMW98_RS05495

46. Lipid A transport via ABC system (periplasm)
   ATP [cytosol] + H2O [cytosol] + KDO(2)-lipid (A) [cytosol] -> ADP [cytosol] + H+ [cytosol] + Phosphate [cytosol] + KDO(2)-lipid (A) [periplasm]
   Genes: BMW98_RS05495 or BMW98_RS08060

47. Phosphoethanolamine transferase (c-C16:1)
   KDO(2)-lipid (A) + Phosphatidylethanolamine (dihexadec-9enoyl, n-C16:1) -> 1,2-Diacyl-sn-glycerol (dihexadec-9-enoyl, n-C16:1) + Phosphoethanolamine KDO(2)-lipid (A)  (periplasm)

48. Phosphoethanolamine lipid A transport via vector (periplasm to extracellular)
   Phosphoethanolamine KDO(2)-lipid (A) [periplasm] -> Phosphoethanolamine KDO(2)-lipid (A) [extracellular space]

49. Phosphoethanolamine transferase (c-C16:1)
   KDO(2)-lipid (A) + Phosphatidylethanolamine (dioctadec-11-enoyl, n-C18:1) -> 1,2-Diacyl-sn-glycerol (dioctadec-11-enoyl, n-C18:1) + Phosphoethanolamine KDO(2)-lipid (A)  (periplasm)

50. Endotoxin Synthesis (palmitoleoyl ACP)
   Cis-hexadec-9-enoyl-[acyl-carrier protein] (n-C16:1) + KDO(2)-lipid IV(A) -> Acyl carrier protein + KDO(2)-lipid IV(A) with palmitoleoyl  (cytosol)
   Genes: WP_090257832.1

51. Endotoxin Synthesis (myristoyl transferase)
   KDO(2)-lipid IV(A) with palmitoleoyl + Myristoyl-ACP (n-C14:0ACP) -> Acyl carrier protein + Cold adapted KDO(2)-lipid (A)  (cytosol)

52. Lipid (cold) A transport via ABC system (periplasm)
   ATP [cytosol] + H2O [cytosol] + Cold adapted KDO(2)-lipid (A) [cytosol] -> ADP [cytosol] + H+ [cytosol] + Phosphate [cytosol] + Cold adapted KDO(2)-lipid (A) [periplasm]
   Genes: BMW98_RS05495 or BMW98_RS08060

53. Cold lipid A transport via vector (periplasm to extracellular)
   Cold adapted KDO(2)-lipid (A) [periplasm] -> Cold adapted KDO(2)-lipid (A) [extracellular space]

54. Sedoheptulose 7-phosphate isomerase, EC 5.3.1.28
   Sedoheptulose 7-phosphate -> D-Glycero-D-manno-heptose 7-phosphate  (cytosol)
   Genes: lpcA

55. D-glycero-D-manno-heptose 7-phosphate kinase
   ATP + D-Glycero-D-manno-heptose 7-phosphate -> ADP + D-Glycero-D-manno-heptose 1,7-bisphosphate + H+  (cytosol)
   Genes: BMW98_RS05610

56. D-glycero-D-manno-heptose 1,7-bisphosphate phosphatase
   D-Glycero-D-manno-heptose 1,7-bisphosphate + H2O -> D-Glycero-D-manno-heptose 1-phosphate + Phosphate  (cytosol)
   Genes: BMW98_RS18190

57. D-glycero-D-manno-hepose 1-phosphate adenyltransferase, EC 2.7.7.70
   ATP + D-Glycero-D-manno-heptose 1-phosphate + H+ -> ADP-D-glycero-D-manno-heptose + Diphosphate  (cytosol)
   Genes: BMW98_RS05610

58. ADP-D-glycero-D-manno-heptose epimerase, EC 5.1.3.20
   ADP-D-glycero-D-manno-heptose -> ADP-L-glycero-D-manno-heptose  (cytosol)
   Genes: rfaD

59. UDP-N-acetylglucosamine 3-dehydrogenase, NAD-dependent
   NAD+ + UDP-N-acetyl-D-glucosamine <-> H+ + NADH + UDP-2-acetamido-2-deoxy-alpha-D-ribo-hexopyranos-3-ulose  (cytosol)
   Genes: BMW98_RS09240

60. UDP-2-acetamido-2-deoxy-alpha-D-ribo-hexopyranos-3-ulose 3-aminotransferase
   L-Glutamate + UDP-2-acetamido-2-deoxy-alpha-D-ribo-hexopyranos-3-ulose <-> 2-Oxoglutarate + UDP-2-N-acetylglucose-2,3-diamine  (cytosol)
   Genes: WP_090258214.1

61. UDP-4''-ketopentose:UDP-4-amino-4-deoxy-L-arabinose aminotransferase, EC 2.6.1.87
   L-Glutamate + UDP-4-keto-pyranose <-> 2-Oxoglutarate + Uridine 5''-diphospho-{beta}-4-deoxy-4-amino-L-arabinose  (cytosol)
   Genes: BMW98_RS12180 or BMW98_RS14645

62. UDP-L-Ara4N formyltransferase, EC 2.1.2.13
   10-Formyltetrahydrofolate + Uridine 5''-diphospho-{beta}-4-deoxy-4-amino-L-arabinose -> H+ + 5,6,7,8-Tetrahydrofolate + Uridine 5''-diphospho-{beta}-4-deoxy-4-formamido-L-arabinose  (cytosol)
   Genes: WP_090258157.1

63. UDP-glucuronate C-4'' decarboxylase, EC 1.1.1.305
   NAD+ + UDP-D-glucuronate -> CO2 + NADH + UDP-4-keto-pyranose  (cytosol)
   Genes: WP_090258157.1

Genes: rfaD, BMW98_RS05815, WP_090257832.1, BMW98_RS17640, BMW98_RS05495, BMW98_RS05610, BMW98_RS18190, BMW98_RS07140, BMW98_RS00855, BMW98_RS12185, BMW98_RS14775, kdsA, BMW98_RS17645, BMW98_RS08060, lpxB, BMW98_RS18395, lpcA, WP_090258884.1, lpxD, BMW98_RS09240, WP_090258214.1, lpxA, WP_090258157.1, BMW98_RS12180, BMW98_RS14645, BMW98_RS08815, BMW98_RS10805, BMW98_RS17680